# Cardiolipin Biosynthesis CL(i-13:0/i-12:0/i-24:0/i-18:0) (SMP0057201, PW058122)

Organism: Homo sapiens
Category: Disease

## Description
Cardiolipin (CL) is an important component of the inner mitochondrial membrane where it constitutes about 20% of the total lipid composition. It is essential for the optimal function of numerous enzymes that are involved in mitochondrial energy metabolism. (Wikipedia) Cardiolipin biosynthesis occurs mainly in the mitochondria, but there also exists an alternative synthesis route for CDP-diacylglycerol that takes place in the endoplasmic reticulum. This second route may supplement this pathway. All membrane-localized enzymes are coloured dark green in the image. First, dihydroxyacetone phosphate (or glycerone phosphate) from glycolysis is used by the cytosolic enzyme glycerol-3-phosphate dehydrogenase [NAD(+)] to synthesize sn-glycerol 3-phosphate. Second, the mitochondrial outer membrane enzyme glycerol-3-phosphate acyltransferase esterifies an acyl-group to the sn-1 position of sn-glycerol 3-phosphate to form 1-acyl-sn-glycerol 3-phosphate (lysophosphatidic acid or LPA). Third, the enzyme 1-acyl-sn-glycerol-3-phosphate acyltransferase converts LPA into phosphatidic acid (PA or 1,2-diacyl-sn-glycerol 3-phosphate) by esterifying an acyl-group to the sn-2 position of the glycerol backbone. PA is then transferred to the inner mitochondrial membrane to continue cardiolipin synthesis. Fourth, magnesium-dependent phosphatidate cytidylyltransferase catalyzes the conversion of PA into CDP-diacylglycerol. Fifth, CDP-diacylglycerol--glycerol-3-phosphate 3-phosphatidyltransferase synthesizes phosphatidylglycerophosphate (PGP). Sixth, phosphatidylglycerophosphatase and protein-tyrosine phosphatase dephosphorylates PGP to form phosphatidylglycerol (PG). Last, cardiolipin synthase catalyzes the synthesis of cardiolipin by transferring a phosphatidyl group from a second CDP-diacylglycerol to PG. It requires a divalent metal cation cofactor. Newly synthesized cardiolipins undergo remodeling, a process carried out by the enzyme tafazzin. A mutated tafazzin gene disrupts this post-synthetic remodeling and causes Barth syndrome (BTHS), an X-linked human disease (PMID: 16973164). BTHS patients seem to lack acyl specificity and consequently, many potential cardiolipin species can exist (PMID: 16226238).

## Steps
1. NADH + Dihydroxyacetone phosphate + Hydrogen Ion => NAD + Glycerol 3-phosphate; catalyst: Glycerol-3-phosphate dehydrogenase [NAD(+)], cytoplasmic (GPD1)
2. Isotridecanoyl-CoA + Glycerol 3-phosphate => Coenzyme A + LPA(i-13:0/0:0); catalyst: Glycerol-3-phosphate acyltransferase 1, mitochondrial (GPAM)
3. LPA(i-13:0/0:0) + Isododecanoyl-CoA => Coenzyme A + PA(i-13:0/i-12:0); catalyst: 1-acyl-sn-glycerol-3-phosphate acyltransferase epsilon (AGPAT5)
4. Cytidine triphosphate + PA(i-13:0/i-12:0) => CDP-DG(i-13:0/i-12:0) + Pyrophosphate; catalyst: Phosphatidate cytidylyltransferase 2 (CDS2); EC 2.7.7.41
5. CDP-DG(i-13:0/i-12:0) + Glycerol 3-phosphate => Cytidine monophosphate + PGP(i-13:0/i-12:0); catalyst: CDP-diacylglycerol--glycerol-3-phosphate 3-phosphatidyltransferase, mitochondrial (PGS1); EC 2.7.8.5
6. Water + PGP(i-13:0/i-12:0) => PG(i-13:0/i-12:0) + Phosphate; catalyst: Phosphatidylglycerophosphatase and protein-tyrosine phosphatase 1 (PTPMT1)
7. CDP-DG(i-24:0/i-18:0) + PG(i-13:0/i-12:0) => Cytidine monophosphate + CL(i-13:0/i-12:0/i-24:0/i-18:0); catalyst: Cardiolipin synthase (CRLS1)

## Linked pathways
Glycolysis via Dihydroxyacetone phosphate

## Proteins
Phosphatidate cytidylyltransferase 2 (CDS2, O95674); Cardiolipin synthase (CRLS1, Q9UJA2); CDP-diacylglycerol--glycerol-3-phosphate 3-phosphatidyltransferase, mitochondrial (PGS1, Q32NB8); Glycerol-3-phosphate acyltransferase 1, mitochondrial (GPAM, Q9HCL2); Glycerol-3-phosphate dehydrogenase [NAD(+)], cytoplasmic (GPD1, P21695); Phosphatidylglycerophosphatase and protein-tyrosine phosphatase 1 (PTPMT1, Q8WUK0); 1-acyl-sn-glycerol-3-phosphate acyltransferase epsilon (AGPAT5, Q9NUQ2)

## Metabolites
CDP-DG(i-13:0/i-12:0); CDP-DG(i-24:0/i-18:0); CL(i-13:0/i-12:0/i-24:0/i-18:0); Coenzyme A; Cytidine monophosphate; Cytidine triphosphate; Dihydroxyacetone phosphate; Glycerol 3-phosphate; Hydrogen Ion; Isododecanoyl-CoA; Isotridecanoyl-CoA; LPA(i-13:0/0:0); NAD; NADH; PA(i-13:0/i-12:0); PG(i-13:0/i-12:0); PGP(i-13:0/i-12:0); Phosphate; Pyrophosphate; Water

## References
PMID 16678169, PMID 21173190, PMID 22409430, PMID 18238778, PMID 16460752, PMID 24549054, PMID 7772607, PMID 14702039, PMID 17974005